59842.0 (lanl/friendlyNets): Ubiquinone and other terpenoid-quinone biosynthesis
Organism: Paenibacillus chondroitinus
15 reactions and 17 genes.
The model file names no subsystems; reactions are grouped by the subsystem or pathway that their identifiers have in BiGG, VMH, KEGG or MetaCyc, so a group may be only a fragment of its pathway.

reaction | equation | compartment | EC | gene rule | PMID
L-Tyrosine:2-oxoglutarate aminotransferase | 2-Oxoglutarate + L-Tyrosine <-> L-Glutamate + p-hydroxyphenylpyruvate | cytosol | 2.6.1.1, 2.6.1.5, 2.6.1.57 | WP_127456623.1 or WP_127457951.1 or WP_127455772.1 or WP_246069279.1 or WP_127456855.1 or WP_127457296.1 or WP_127449973.1 or WP_127455980.1 or WP_127455836.1 or WP_127456563.1 or ((WP_127451399.1 or WP_246069430.1) and (WP_127451399.1 or WP_246069430.1)) | -
futalosine ribohydrolase | Futalosine + H2O <-> Dehypoxanthine futalosine + HYXN | cytosol | 3.2.2.26 | WP_127455496.1 | -
dehypoxanthine futalosine:S-adenosyl-L-methionine oxidoreductase (cyclizing) | S-Adenosyl-L-methionine + Dehypoxanthine futalosine <-> Cyclic de-hypoxanthine futalosine + L-Methionine + H+ + 5'-Deoxyadenosine | cytosol | 1.21.98.1, 1.21.99.2 | WP_127457778.1 | -
S-adenosyl-L-methionine:3-[(1-carboxyvinyl)-oxy]benzoate adenosyltransferase (bicarbonate-hydrolysing, 6-amino-6-deoxyfutalosine-forming) | H2O + S-Adenosyl-L-methionine + 3-[(1-Carboxyethenyl)oxy]benzoic acid <-> 3-{3-[(2R,3S,4R,5R)-5-(6-amino-9H-purin-9-yl)-3,4-dihydroxytetrahydrofuran-2-yl]propanoyl}benzoate + L-Methionine + H+ + H2CO3 | cytosol | 2.5.1.120 | WP_127452914.1 | -
chorismate hydro-lyase (3-[(1-carboxyvinyl)oxy]benzoate-forming) | Chorismate <-> 3-[(1-Carboxyethenyl)oxy]benzoic acid + H2O | cytosol | 4.2.1.151 | WP_127451376.1 | -
chorismate pyruvate-lyase (4-hydroxybenzoate-forming) | Chorismate -> 4-Hydroxybenzoate + Pyruvate | cytosol | 4.1.3.40 | - | -
all-trans-octaprenyl-diphosphate:4-hydroxybenzoate 3-octaprenyltransferase | 4-Hydroxybenzoate + Farnesylfarnesylgeraniol -> 3-Octaprenyl-4-hydroxybenzoate + PPi + H+ | cytosol | 2.5.1.-, 2.5.1.39 | - | -
Chorismate hydroxymutase | Chorismate -> Isochorismate | cytosol | 5.4.4.2, 5.4.99.6 | - | -
2-succinyl-5-enolpyruvyl-6-hydroxy-3-cyclohexene-1-carboxylate synthase | 2-Oxoglutarate + H+ + Isochorismate -> CO2 + 2-Succinyl-5-enolpyruvyl-6-hydroxy-3-cyclohexene-1-carboxylate | cytosol | 2.2.1.9 | - | -
2-succinyl-6-hydroxy-2,4-cyclohexadiene-1-carboxylate synthase | 2-Succinyl-5-enolpyruvyl-6-hydroxy-3-cyclohexene-1-carboxylate -> SHCHC + Pyruvate | cytosol | 4.2.99.20 | - | -
(1R,6R)-6-hydroxy-2-succinylcyclohexa-2,4-diene-1-carboxylate hydrolyase (2-succinylbenzoate-forming) | SHCHC -> H2O + Succinylbenzoate | cytosol | 4.2.1.113 | - | -
O-Succinylbenzoate:CoA ligase (AMP-forming) | Succinylbenzoate + ATP + CoA -> PPi + AMP + H+ + Succinylbenzoyl-CoA | cytosol | 6.2.1.26 | - | -
rxn03396 | 2-Octaprenyl-6-methoxyphenol + NADPH + O2 -> H2O + NADP + H+ + 2-Octaprenyl-6-methoxy-1,4-benzoquinone | cytosol | 1.14.13.- | - | -
rxn03397_c0 | 2-Octaprenyl-6-methoxy-1,4-benzoquinone + S-Adenosyl-L-methionine -> 2-Octaprenyl-3-methyl-6-methoxy-1,4-benzoquinone + S-Adenosyl-homocysteine + H+ | cytosol | 2.1.1.201 | WP_127451806.1 | -
2-Octaprenyl-3-methyl-6-methoxy-1,4-benzoquinone ,NADPH2:oxygen oxidoreductase | NADPH + O2 + H+ + 2-Octaprenyl-3-methyl-6-methoxy-1,4-benzoquinone -> 2-Octaprenyl-3-methyl-5-hydroxy-6-methoxy-1,4-benzoquinone + H2O + NADP | cytosol | 1.14.13.- | - | -

Genes: WP_127451806.1, WP_127456623.1, WP_127457951.1, WP_127455772.1, WP_246069279.1, WP_127456855.1, WP_127457296.1, WP_127449973.1, WP_127455980.1, WP_127455836.1, WP_127456563.1, WP_127451399.1, WP_246069430.1, WP_127455496.1, WP_127451376.1, WP_127457778.1, WP_127452914.1